One subsystem of AGORA2 Streptococcus mutans TCI 219, a genome-scale metabolic model of Streptococcus mutans TCI 219, version 2.01: 13 reactions and 3 genes.

1. adenosylcobyric acid synthase (glutamine-hydrolysing), EC 6.3.5.10
   Adenosyl cobyrinate diamide + 4 ATP + 4 L-glutamine + 4 H2O → adenosyl-cobyric acid + 4 ADP + 4 L-glutamate + 4 H+ + 4 phosphate  (cytosol)
   Genes: WP_002270955.1

2. Cobinamide adenyltransferase, EC 2.5.1.17
   ATP + Cobinamide + H+ ⇌ Adenosyl cobinamide + triphosphate(5-)  (cytosol)

3. Adenosyl cobinamide kinase, EC 2.7.1.156
   Adenosyl cobinamide + ATP → Adenosyl cobinamide phosphate + ADP + H+  (cytosol)

4. Adenosyl cobinamide phosphate guanyltransferase, EC 2.7.1.156
   Adenosyl cobinamide phosphate + GTP + H+ → Adenosine-GDP-cobinamide + Diphosphate  (cytosol)

5. Adenosylcobalamin 5-phosphate synthase, EC 3.1.3.73
   Adenosine-GDP-cobinamide + N1-(alpha-D-ribosyl)-5,6-dimethylbenzimidazole → Adenosylcobalamin + GMP + H+  (cytosol)

6. precorrin-8X methylmutase, EC 5.4.1.2
   cobalt-precorrin 8 ⇌ Cobyrinate  (cytosol)
   Genes: KA5_RS0104725 or WP_002262263.1

7. Oxygen Independent coproporphyrinogen-III oxidase, EC 1.3.99.22
   2 S-Adenosyl-L-methionine + Coproporphyrinogen III → 2 CO2 + 2 5-Deoxyadenosine + 2 L-methionine + Protoporphyrinogen IX  (cytosol)

8. protoporphyrinogen oxidase (anaerobic), EC 1.3.3.4
   3 Fumarate + Protoporphyrinogen IX → Protoporphyrin + 3 Succinate  (cytosol)

9. precorrin-8X methylmutase, EC 5.4.1.2
   H+ + Precorrin 8 → Hydrogenobyrinate  (cytosol)
   Genes: WP_002262263.1 or KA5_RS0104725

10. alpha-ribazole 5-phosphate phosphatase, EC 3.1.3.-
   N1-(5-Phospho-alpha-D-ribosyl)-5,6-dimethylbenzimidazole + H2O → phosphate + N1-(alpha-D-ribosyl)-5,6-dimethylbenzimidazole  (cytosol)

11. uroporphyrinogen methyltransferase, EC 2.1.1.107
   2 S-Adenosyl-L-methionine + Uroporphyrinogen III → 2 S-Adenosyl-L-homocysteine + dihydrosirohydrochlorin + H+  (cytosol)

12. sirohydrochlorin dehydrogenase (NAD), EC 1.3.1.76, 2.1.1.107
   dihydrosirohydrochlorin + NAD+ → H+ + NADH + sirohydrochlorin  (cytosol)

13. sirohydrochlorin ferrochelatase, EC 2.1.1.107, 1.3.1.76, 4.99.1.4
   Fe2+ + sirohydrochlorin → 3 H+ + Siroheme  (cytosol)

Genes: WP_002270955.1, KA5_RS0104725, WP_002262263.1

Subsystem: Vitamin B12 metabolism